Cardiolipin Biosynthesis CL(i-12:0/21:0/a-21:0/22:0) (SMP0339062)

Organism: Mus musculus
Category: Metabolite Pathway / Metabolic

Summary
Cardiolipin (CL) is an important component of the inner mitochondrial membrane where it constitutes about 20% of the total lipid composition. It is essential for the optimal function of numerous enzymes that are involved in mitochondrial energy metabolism (Wikipedia). Cardiolipin biosynthesis occurs mainly in the mitochondria, but there also exists an alternative synthesis route for CDP-diacylglycerol that takes place in the endoplasmic reticulum. This second route may supplement this pathway. All membrane-localized enzymes are coloured dark green in the image. First, dihydroxyacetone phosphate (or glycerone phosphate) from glycolysis is used by the cytosolic enzyme glycerol-3-phosphate dehydrogenase [NAD(+)] to synthesize sn-glycerol 3-phosphate. Second, the mitochondrial outer membrane enzyme glycerol-3-phosphate acyltransferase esterifies an acyl-group to the sn-1 position of sn-glycerol 3-phosphate to form 1-acyl-sn-glycerol 3-phosphate (lysophosphatidic acid or LPA). Third, the enzyme 1-acyl-sn-glycerol-3-phosphate acyltransferase converts LPA into phosphatidic acid (PA or 1,2-diacyl-sn-glycerol 3-phosphate) by esterifying an acyl-group to the sn-2 position of the glycerol backbone. PA is then transferred to the inner mitochondrial membrane to continue cardiolipin synthesis. Fourth, magnesium-dependent phosphatidate cytidylyltransferase catalyzes the conversion of PA into CDP-diacylglycerol. Fifth, CDP-diacylglycerol--glycerol-3-phosphate 3-phosphatidyltransferase synthesizes phosphatidylglycerophosphate (PGP). Sixth, phosphatidylglycerophosphatase and protein-tyrosine phosphatase dephosphorylates PGP to form phosphatidylglycerol (PG). Last, cardiolipin synthase catalyzes the synthesis of cardiolipin by transferring a phosphatidyl group from a second CDP-diacylglycerol to PG. It requires a divalent metal cation cofactor.

References
PMID 3027100, PMID 3755721, PMID 3015943, PMID 1721057, PMID 16682971, PMID 16141072